Carbon fixation in photosynthetic organisms - Chlamydia abortus S26/3
KEGG pathway cab00710
Organism: Chlamydia abortus S26/3 (Prokaryotes > Bacteria > Chlamydiota > Chlamydia)
Derived from the reference map by orthology, which does not show that the pathway is active here.
Class: Metabolism > Energy metabolism

## Reductive pentose phosphate cycle (Calvin cycle) (module M00165, partly present)
(1) CO2 + D-Ribulose 1,5-bisphosphate => 3-Phospho-D-glycerate. Reaction R00024. No gene is listed for this step.
(2) 3-Phospho-D-glycerate => 3-Phospho-D-glyceroyl phosphate. ATP + 3-Phospho-D-glycerate <=> ADP + 3-Phospho-D-glyceroyl phosphate (R01512, EC 2.7.2.3). Catalysed by phosphoglycerate kinase: pgk (CAB062).
(3) 3-Phospho-D-glyceroyl phosphate => D-Glyceraldehyde 3-phosphate. D-Glyceraldehyde 3-phosphate + Orthophosphate + NAD+ <=> 3-Phospho-D-glyceroyl phosphate + NADH + H+ (R01061, EC 1.2.1.12). Catalysed by glyceraldehyde 3-phosphate dehydrogenase (phosphorylating): gapA (CAB115).
(4) D-Glyceraldehyde 3-phosphate <=> Glycerone phosphate (R01015, EC 5.3.1.1). Catalysed by triosephosphate isomerase (TIM): tpiA (CAB305).
(5) D-Glyceraldehyde 3-phosphate + Glycerone phosphate => D-Fructose 1,6-bisphosphate. D-Fructose 1,6-bisphosphate <=> Glycerone phosphate + D-Glyceraldehyde 3-phosphate (R01068, EC 4.1.2.13). Catalysed by fructose-bisphosphate aldolase, class I: fbaB (CAB486).
(6) D-Fructose 1,6-bisphosphate => D-Fructose 6-phosphate. Reaction R00762. No gene is listed for this step.
(7) D-Fructose 6-phosphate + D-Glyceraldehyde 3-phosphate <=> D-Erythrose 4-phosphate + D-Xylulose 5-phosphate (R01067, EC 2.2.1.1). Catalysed by transketolase: CAB841.
(8) D-Erythrose 4-phosphate + Glycerone phosphate => Sedoheptulose 1,7-bisphosphate. Sedoheptulose 1,7-bisphosphate <=> Glycerone phosphate + D-Erythrose 4-phosphate (R01829, EC 4.1.2.13). Catalysed by fructose-bisphosphate aldolase, class I: fbaB.
(9) From the product of step 7: D-Erythrose 4-phosphate + D-Fructose 6-phosphate => Sedoheptulose 7-phosphate + D-Glyceraldehyde 3-phosphate. Sedoheptulose 7-phosphate + D-Glyceraldehyde 3-phosphate <=> D-Erythrose 4-phosphate + D-Fructose 6-phosphate (R08575, EC 2.2.1.2). Catalysed by transaldolase: talA (CAB659).
(10) From the product of step 8: Sedoheptulose 1,7-bisphosphate => Sedoheptulose 7-phosphate. Reaction R01845. No gene is listed for this step.
(11) Sedoheptulose 7-phosphate + D-Glyceraldehyde 3-phosphate <=> D-Ribose 5-phosphate + D-Xylulose 5-phosphate (R01641, EC 2.2.1.1). Catalysed by transketolase: CAB841.
(12) D-Ribose 5-phosphate <=> D-Ribulose 5-phosphate (R01056, EC 5.3.1.6). Catalysed by ribose 5-phosphate isomerase A: CAB606.
(13) From the product of step 11: D-Xylulose 5-phosphate => D-Ribulose 5-phosphate. D-Ribulose 5-phosphate <=> D-Xylulose 5-phosphate (R01529, EC 5.1.3.1). Catalysed by ribulose-phosphate 3-epimerase: CAB537.
(14) D-Ribulose 5-phosphate => D-Ribulose 1,5-bisphosphate. Reaction R01523. No gene is listed for this step.

## Further reactions
- Oxaloacetate => (S)-Malate. (S)-Malate + NAD+ <=> Oxaloacetate + NADH + H+ (R00342, EC 1.1.1.37). Catalysed by malate dehydrogenase: CAB701.
